# Nucleotide metabolism - Zerene cesonia (dogface butterfly)
KEGG pathway zce01232
Organism: Zerene cesonia (dogface butterfly) (Eukaryotes > Animals > Insects > Lepidoptera)
The steps and any description are KEGG's general ones. This genome's genes are matched to them by orthology.
Class: Pathway map

Deoxyribonucleotide biosynthesis, ADP/GDP/CDP/UDP => dATP/dGTP/dCTP/dUTP (module M00053, complete in this genome):
1. ADP => dADP. dADP + Thioredoxin disulfide + H2O <=> Thioredoxin + ADP (R02017, EC 1.17.4.1). Catalysed by ribonucleoside-diphosphate reductase subunit M1: RnrL (119834612); ribonucleoside-diphosphate reductase subunit M2: RnrS (119829475).
2. dADP <=> dATP. ATP + dADP <=> ADP + dATP (R01137, EC 2.7.4.6). Catalysed by nucleoside-diphosphate kinase: 119829339, nmdyn-D7 (119829486), awd (119830209), nmdyn-D6 (119840082).
3. New starting compound: GDP => dGDP. dGDP + Thioredoxin disulfide + H2O <=> GDP + Thioredoxin (R02019, EC 1.17.4.1). Catalysed by ribonucleoside-diphosphate reductase subunit M1: RnrL; ribonucleoside-diphosphate reductase subunit M2: RnrS.
4. dGDP <=> dGTP. ATP + dGDP <=> ADP + dGTP (R01857, EC 2.7.4.6). Catalysed by nucleoside-diphosphate kinase: 119829339, nmdyn-D7, awd, nmdyn-D6.
5. New starting compound: CDP => dCDP. dCDP + Thioredoxin disulfide + H2O <=> Thioredoxin + CDP (R02024, EC 1.17.4.1). Catalysed by ribonucleoside-diphosphate reductase subunit M1: RnrL; ribonucleoside-diphosphate reductase subunit M2: RnrS.
6. dCDP <=> dCTP. ATP + dCDP <=> ADP + dCTP (R02326, EC 2.7.4.6). Catalysed by nucleoside-diphosphate kinase: 119829339, nmdyn-D7, awd, nmdyn-D6.
7. New starting compound: UDP <=> dUDP. dUDP + Thioredoxin disulfide + H2O <=> Thioredoxin + UDP (R02018, EC 1.17.4.1). Catalysed by ribonucleoside-diphosphate reductase subunit M1: RnrL; ribonucleoside-diphosphate reductase subunit M2: RnrS.
8. dUDP <=> dUTP. ATP + dUDP <=> ADP + dUTP (R02331, EC 2.7.4.6). Catalysed by nucleoside-diphosphate kinase: 119829339, nmdyn-D7, awd, nmdyn-D6.

Adenine ribonucleotide degradation, AMP => Urate (module M00958, complete in this genome):
1. AMP => IMP. AMP + H2O <=> IMP + Ammonia (R00181, EC 3.5.4.6). Catalysed by AMP deaminase: 119828575, 119828754.
2. IMP => Inosine. IMP + H2O <=> Inosine + Orthophosphate (R01126, EC 3.1.3.5). Catalysed by 5'-nucleotidase: Nt5b (119833721), 119836982.
3. From the substrate of step 1: AMP => Adenosine. AMP + H2O <=> Adenosine + Orthophosphate (R00183, EC 3.1.3.5). Catalysed by 5'-nucleotidase: Nt5b, 119836982.
4. Adenosine => Inosine. Adenosine + H2O <=> Inosine + Ammonia (R01560, EC 3.5.4.4). Catalysed by adenosine deaminase CECR1: 119834189, 119834193, Adgf (119835153).
5. Inosine <=> Hypoxanthine. Inosine + Orthophosphate <=> Hypoxanthine + alpha-D-Ribose 1-phosphate (R01863, EC 2.4.2.1). Catalysed by purine-nucleoside phosphorylase: 119828311.
6. Hypoxanthine => Xanthine. Hypoxanthine + NAD+ + H2O <=> Xanthine + NADH + H+ (R01768, EC 1.17.1.4). Catalysed by xanthine dehydrogenase/oxidase: 119832790, Aox2 (119832800), 119832806, 119832807, 119832832, 119832842, 119833037, ry (119834532), Xdh2 (119834570). Alternatively: Hypoxanthine + Oxygen + H2O <=> Xanthine + Hydrogen peroxide (R01769, EC 1.17.3.2). Catalysed by xanthine dehydrogenase/oxidase: 119832790, Aox2, 119832806, 119832807, 119832832, 119832842, 119833037, ry, Xdh2.
7. Xanthine => Urate. Xanthine + NAD+ + H2O <=> Urate + NADH + H+ (R02103, EC 1.17.1.4). Catalysed by xanthine dehydrogenase/oxidase: 119832790, Aox2, 119832806, 119832807, 119832832, 119832842, 119833037, ry, Xdh2. Alternatively: Xanthine + H2O + Oxygen <=> Urate + Hydrogen peroxide (R02107, EC 1.17.3.2). Catalysed by xanthine dehydrogenase/oxidase: 119832790, Aox2, 119832806, 119832807, 119832832, 119832842, 119833037, ry, Xdh2.

Pyrimidine deoxyribonucleotide biosynthesis, UDP => dTTP (module M00938, complete in this genome):
1. UDP <=> dUDP. Reaction R02018 (RnrL, RnrS), as in step 7 of module M00053.
2. dUDP <=> dUTP. Reaction R02331 (119829339, nmdyn-D7, awd, nmdyn-D6), as in step 8 of module M00053.
3. dUTP => dUMP. dUTP + H2O <=> dUMP + Diphosphate (R02100, EC 3.6.1.23). Catalysed by dUTP diphosphatase: dUTPase (119828954).
4. dUMP => dTMP. dUMP + 5,10-Methylenetetrahydrofolate <=> Dihydrofolate + dTMP (R02101, EC 2.1.1.45). Catalysed by thymidylate synthase: Tyms (119833279).
5. dTMP => dTDP. ATP + dTMP <=> ADP + dTDP (R02094, EC 2.7.4.9). Catalysed by dTMP kinase: 119832232.
6. dTDP <=> dTTP. ATP + dTDP <=> ADP + dTTP (R02093, EC 2.7.4.6). Catalysed by nucleoside-diphosphate kinase: 119829339, nmdyn-D7, awd, nmdyn-D6.

Adenine ribonucleotide biosynthesis, IMP => ADP,ATP (module M00049, complete in this genome):
1. IMP => N6-(1,2-Dicarboxyethyl)-AMP. GTP + IMP + L-Aspartate <=> GDP + Orthophosphate + N6-(1,2-Dicarboxyethyl)-AMP (R01135, EC 6.3.4.4). Catalysed by adenylosuccinate synthase: Adss (119828383).
2. N6-(1,2-Dicarboxyethyl)-AMP => AMP. N6-(1,2-Dicarboxyethyl)-AMP <=> Fumarate + AMP (R01083, EC 4.3.2.2). Catalysed by adenylosuccinate lyase: Adsl (119832156).
3. AMP <=> ADP. ATP + AMP <=> 2 ADP (R00127, EC 2.7.4.3). Catalysed by adenylate kinase: Ak1 (119829204), Ak2 (119829250), 119829909, 119831285; adenylate kinase: 119829470, 119829478. Alternatively: Nucleoside triphosphate + AMP <=> NDP + ADP (R00333, EC 2.7.4.10). Catalysed by nucleoside-triphosphate--adenylate kinase: 119830030, 119830367.
4. ADP <=> ATP. ATP + NDP <=> ADP + Nucleoside triphosphate (R00331, EC 2.7.4.6). Catalysed by nucleoside-diphosphate kinase: 119829339, nmdyn-D7, awd, nmdyn-D6.

Guanine ribonucleotide biosynthesis, IMP => GDP,GTP (module M00050, complete in this genome):
1. IMP => Xanthosine 5'-phosphate. IMP + NAD+ + H2O <=> Xanthosine 5'-phosphate + NADH + H+ (R01130, EC 1.1.1.205). Catalysed by IMP dehydrogenase: ras (119833201).
2. Xanthosine 5'-phosphate => GMP. ATP + Xanthosine 5'-phosphate + Ammonia <=> AMP + Diphosphate + GMP (R01230, EC 6.3.5.2). Catalysed by GMP synthase (glutamine-hydrolysing): bur (119840244). Alternatively: ATP + Xanthosine 5'-phosphate + L-Glutamine + H2O <=> AMP + Diphosphate + GMP + L-Glutamate (R01231, EC 6.3.5.2). Catalysed by GMP synthase (glutamine-hydrolysing): bur.
3. GMP <=> GDP. ATP + GMP <=> ADP + GDP (R00332, EC 2.7.4.8). Catalysed by guanylate kinase: 119829293.
4. GDP <=> GTP. ATP + GDP <=> ADP + GTP (R00330, EC 2.7.4.6). Catalysed by nucleoside-diphosphate kinase: 119829339, nmdyn-D7, awd, nmdyn-D6.

Pyrimidine ribonucleotide biosynthesis, UMP => UDP/UTP,CDP/CTP (module M00052, complete in this genome):
1. UMP <=> UDP. ATP + UMP <=> ADP + UDP (R00158, EC 2.7.4.14). Catalysed by UMP-CMP kinase: Dak1 (119831646).
2. UDP <=> UTP. ATP + UDP <=> ADP + UTP (R00156, EC 2.7.4.6). Catalysed by nucleoside-diphosphate kinase: 119829339, nmdyn-D7, awd, nmdyn-D6.
3. UTP => CTP. ATP + UTP + Ammonia <=> ADP + Orthophosphate + CTP (R00571, EC 6.3.4.2). Catalysed by CTP synthase: 119840341, 119840463. Alternatively: ATP + UTP + L-Glutamine + H2O <=> ADP + Orthophosphate + CTP + L-Glutamate (R00573, EC 6.3.4.2). Catalysed by CTP synthase: 119840341, 119840463.
4. CTP <=> CDP. ATP + CDP <=> ADP + CTP (R00570, EC 2.7.4.6). Catalysed by nucleoside-diphosphate kinase: 119829339, nmdyn-D7, awd, nmdyn-D6.

Guanine ribonucleotide degradation, GMP => Urate (module M00959, complete in this genome):
1. GMP => Guanosine. GMP + H2O <=> Guanosine + Orthophosphate (R01227, EC 3.1.3.5). Catalysed by 5'-nucleotidase: Nt5b, 119836982.
2. Guanosine <=> Guanine. Guanosine + Orthophosphate <=> Guanine + alpha-D-Ribose 1-phosphate (R02147, EC 2.4.2.1). Catalysed by purine-nucleoside phosphorylase: 119828311.
3. Guanine => Xanthine. Guanine + H2O <=> Xanthine + Ammonia (R01676, EC 3.5.4.3). Catalysed by guanine deaminase: 119829080.
4. Xanthine => Urate. Reaction R02103 (119832790, Aox2, 119832806, 119832807, 119832832, 119832842, 119833037, ry, Xdh2), as in step 7 of module M00958. Alternatively: Reaction R02107 (119832790, Aox2, 119832806, 119832807, 119832832, 119832842, 119833037, ry, Xdh2), as in step 7 of module M00958.

Further reactions:
Adenine <=> AMP. AMP + Diphosphate <=> Adenine + 5-Phospho-alpha-D-ribose 1-diphosphate (R00190, EC 2.4.2.7). Catalysed by adenine phosphoribosyltransferase: Aprt (119836699).
GDP => GMP. GDP + H2O <=> GMP + Orthophosphate (R00328, EC 3.6.1.6). Catalysed by ectonucleoside triphosphate diphosphohydrolase 5/6: NTPase (119836148); soluble calcium-activated nucleotidase 1: 119832552.
GMP => IMP. IMP + Ammonia + NADP+ <=> GMP + NADPH + H+ (R01134, EC 1.7.1.7). Catalysed by GMP reductase: 119836975.
Deoxyguanosine => dGMP. ATP + Deoxyguanosine <=> ADP + dGMP (R01967, EC 2.7.1.145). Catalysed by deoxynucleoside kinase: 119829693, 119832290.
dGMP => Deoxyguanosine. dGMP + H2O <=> Deoxyguanosine + Orthophosphate (R01968, EC 3.1.3.5, 3.1.3.89). Catalysed by 5'-nucleotidase: Nt5b, 119836982; 5'-deoxynucleotidase: 119829745.
Deoxyguanosine <=> Guanine. Deoxyguanosine + Orthophosphate <=> Guanine + 2-Deoxy-D-ribose 1-phosphate (R01969, EC 2.4.2.1). Catalysed by purine-nucleoside phosphorylase: 119828311.
dGMP <=> dGDP. ATP + dGMP <=> ADP + dGDP (R02090, EC 2.7.4.8). Catalysed by guanylate kinase: 119829293.
UMP => Uridine. UMP + H2O <=> Uridine + Orthophosphate (R00963, EC 3.1.3.5). Catalysed by 5'-nucleotidase: Nt5b, 119836982.
Uridine => UMP. ATP + Uridine <=> ADP + UMP (R00964, EC 2.7.1.48). Catalysed by uridine kinase: Uck (119830005), l(2)k01209 (119840771).
Uridine => UMP. GTP + Uridine <=> GDP + UMP (R00968, EC 2.7.1.48). Catalysed by uridine kinase: Uck, l(2)k01209.
Uridine <=> Uracil. Uridine + Orthophosphate <=> Uracil + alpha-D-Ribose 1-phosphate (R01876, EC 2.4.2.3). Catalysed by uridine phosphorylase: 119834188, 119834627, 119836809.
CMP => Cytidine. CMP + H2O <=> Cytidine + Orthophosphate (R00511, EC 3.1.3.5, 3.1.3.91). Catalysed by 5'-nucleotidase: Nt5b, 119836982; 7-methylguanosine nucleotidase: cN-IIIB (119833693).
Cytidine => CMP. ATP + Cytidine <=> ADP + CMP (R00513, EC 2.7.1.48). Catalysed by uridine kinase: Uck, l(2)k01209.
CMP <=> CDP. ATP + CMP <=> ADP + CDP (R00512, EC 2.7.4.14). Catalysed by UMP-CMP kinase: Dak1.
Cytidine => CMP. GTP + Cytidine <=> GDP + CMP (R00517, EC 2.7.1.48). Catalysed by uridine kinase: Uck, l(2)k01209.
Cytidine => Uridine. Cytidine + H2O <=> Uridine + Ammonia (R01878, EC 3.5.4.5). Catalysed by cytidine deaminase: 119840317.
dCMP => dUMP. dCMP + H2O <=> dUMP + Ammonia (R01663, EC 3.5.4.12). Catalysed by dCMP deaminase: 119837351.
dUMP => dUDP. ATP + dUMP <=> ADP + dUDP (R02098, EC 2.7.4.9). Catalysed by dTMP kinase: 119832232.
dUMP => Deoxyuridine. dUMP + H2O <=> Deoxyuridine + Orthophosphate (R02102, EC 3.1.3.5, 3.1.3.89). Catalysed by 5'-nucleotidase: Nt5b, 119836982; 5'-deoxynucleotidase: 119829745.
Deoxyuridine => dUMP. ATP + Deoxyuridine <=> ADP + dUMP (R02099, EC 2.7.1.145). Catalysed by deoxynucleoside kinase: 119829693, 119832290.
dCMP => Deoxycytidine. dCMP + H2O <=> Deoxycytidine + Orthophosphate (R01664, EC 3.1.3.5, 3.1.3.89). Catalysed by 5'-nucleotidase: Nt5b, 119836982; 5'-deoxynucleotidase: 119829745.
Deoxycytidine => dCMP. ATP + Deoxycytidine <=> ADP + dCMP (R01666, EC 2.7.1.145). Catalysed by deoxynucleoside kinase: 119829693, 119832290.
dCMP <=> dCDP. ATP + dCMP <=> ADP + dCDP (R01665, EC 2.7.4.14). Catalysed by UMP-CMP kinase: Dak1.
Deoxycytidine => Deoxyuridine. Deoxycytidine + H2O <=> Deoxyuridine + Ammonia (R02485, EC 3.5.4.5). Catalysed by cytidine deaminase: 119840317.
dTMP => Thymidine. dTMP + H2O <=> Thymidine + Orthophosphate (R01569, EC 3.1.3.5, 3.1.3.89). Catalysed by 5'-nucleotidase: Nt5b, 119836982; 5'-deoxynucleotidase: 119829745.
Thymidine => dTMP. ATP + Thymidine <=> ADP + dTMP (R01567, EC 2.7.1.145). Catalysed by deoxynucleoside kinase: 119829693, 119832290.
Adenosine <=> AMP. ATP + Adenosine <=> ADP + AMP (R00185, EC 2.7.1.20). Catalysed by adenosine kinase: Adk2 (119840028).
Adenosine <=> Adenine. Adenosine + Orthophosphate <=> Adenine + alpha-D-Ribose 1-phosphate (R01561, EC 2.4.2.1). Catalysed by purine-nucleoside phosphorylase: 119828311.
Xanthosine 5'-phosphate => Xanthosine. Xanthosine 5'-phosphate + H2O <=> Xanthosine + Orthophosphate (R02719, EC 3.1.3.5). Catalysed by 5'-nucleotidase: Nt5b, 119836982.
Xanthosine <=> Xanthine. Xanthosine + Orthophosphate <=> Xanthine + alpha-D-Ribose 1-phosphate (R02297, EC 2.4.2.1). Catalysed by purine-nucleoside phosphorylase: 119828311.
ATP => ADP. ATP + H2O <=> ADP + Orthophosphate (R00086, EC 3.6.1.15). Catalysed by nucleoside-triphosphatase: 119832580.
XTP => Xanthosine 5'-phosphate. XTP + H2O <=> Xanthosine 5'-phosphate + Diphosphate (R02720, EC 3.6.1.66). Catalysed by XTP/dITP diphosphohydrolase: 119829036.
dIDP <=> dITP. ATP + dIDP <=> ADP + dITP (R03530, EC 2.7.4.6). Catalysed by nucleoside-diphosphate kinase: 119829339, nmdyn-D7, awd, nmdyn-D6.
dITP => 2'-Deoxyinosine 5'-phosphate. dITP + H2O <=> 2'-Deoxyinosine 5'-phosphate + Diphosphate (R03531, EC 3.6.1.66). Catalysed by XTP/dITP diphosphohydrolase: 119829036.
2'-Deoxyinosine 5'-phosphate => Deoxyinosine. 2'-Deoxyinosine 5'-phosphate + H2O <=> Deoxyinosine + Orthophosphate (R12958, EC 3.1.3.5, 3.1.3.89). Catalysed by 5'-nucleotidase: Nt5b, 119836982; 5'-deoxynucleotidase: 119829745.
Deoxyinosine <=> Hypoxanthine. Deoxyinosine + Orthophosphate <=> Hypoxanthine + 2-Deoxy-D-ribose 1-phosphate (R02748, EC 2.4.2.1). Catalysed by purine-nucleoside phosphorylase: 119828311.
IDP <=> ITP. ATP + IDP <=> ADP + ITP (R00722, EC 2.7.4.6). Catalysed by nucleoside-diphosphate kinase: 119829339, nmdyn-D7, awd, nmdyn-D6.
IDP => IMP. IDP + H2O <=> IMP + Orthophosphate (R00961, EC 3.6.1.6). Catalysed by ectonucleoside triphosphate diphosphohydrolase 5/6: NTPase; soluble calcium-activated nucleotidase 1: 119832552.
dAMP <=> dADP. ATP + dAMP <=> ADP + dADP (R01547, EC 2.7.4.3). Catalysed by adenylate kinase: Ak1, Ak2, 119829909, 119831285; adenylate kinase: 119829470, 119829478.
dAMP => Deoxyadenosine. dAMP + H2O <=> Deoxyadenosine + Orthophosphate (R02088, EC 3.1.3.5, 3.1.3.89). Catalysed by 5'-nucleotidase: Nt5b, 119836982; 5'-deoxynucleotidase: 119829745.
Deoxyadenosine => dAMP. ATP + Deoxyadenosine <=> ADP + dAMP (R02089, EC 2.7.1.145). Catalysed by deoxynucleoside kinase: 119829693, 119832290.
Deoxyadenosine => Deoxyinosine. Deoxyadenosine + H2O <=> Deoxyinosine + Ammonia (R02556, EC 3.5.4.4). Catalysed by adenosine deaminase CECR1: 119834189, 119834193, Adgf.
Deoxyadenosine <=> Adenine. Deoxyadenosine + Orthophosphate <=> Adenine + 2-Deoxy-D-ribose 1-phosphate (R02557, EC 2.4.2.1). Catalysed by purine-nucleoside phosphorylase: 119828311.

Modules complete in this genome:
Adenine ribonucleotide biosynthesis, IMP => ADP,ATP (M00049)
Guanine ribonucleotide biosynthesis, IMP => GDP,GTP (M00050)
Pyrimidine ribonucleotide biosynthesis, UMP => UDP/UTP,CDP/CTP (M00052)
Deoxyribonucleotide biosynthesis, ADP/GDP/CDP/UDP => dATP/dGTP/dCTP/dUTP (M00053)
Pyrimidine deoxyribonucleotide biosynthesis, UDP => dTTP (M00938)
Guanine ribonucleotide degradation, GMP => Urate (M00959)
Adenine ribonucleotide degradation, AMP => Urate (M00958)
